Fluorobenzoate degradation in Yersinia enterocolitica serotype O:8 / biotype 1B (strain 8081)
Subsystem of Path2Models BMID000000141008, a genome-scale metabolic model of Yersinia enterocolitica serotype O:8 / biotype 1B (strain 8081). It holds 2 reactions and 1 gene.
The model assigns no subsystems; reactions are grouped by the KEGG pathway of their KEGG reaction, so a group may be only a fragment of its pathway. Arrows are two-way because the pipeline did not curate directions.

1. 4-fluoromuconolactone lactonohydrolase (MNXR60665_i), EC 3.1.1.45
   H2O + 4-Fluoromuconolactone ⇌ 2 H(+) + maleylacetate + fluoride  (intracellular)
   Genes: YE0250

2. 5-fluoromuconolactone lactonohydrolase (MNXR60664_i), EC 3.1.1.45
   H2O + 5-Fluoromuconolactone ⇌ 2 H(+) + maleylacetate + fluoride  (intracellular)
   Genes: YE0250